Aflatoxin biosynthesis in Dyadobacter fermentans (strain ATCC 700827 / DSM 18053 / NS114)
Subsystem of Path2Models BMID000000140787, a genome-scale metabolic model of Dyadobacter fermentans (strain ATCC 700827 / DSM 18053 / NS114). It holds 1 reaction and 4 genes.
The model assigns no subsystems; reactions are grouped by the KEGG pathway of their KEGG reaction, so a group may be only a fragment of its pathway. Arrows are two-way because the pipeline did not curate directions.

reaction | equation | compartment | EC | gene rule | PMID
MNXR358_i: Acetyl-CoA:carbon-dioxide ligase (ADP-forming) | H(+) + malonyl-CoA(5-) + ADP + phosphate ⇌ acetyl-CoA(4-) + ATP + bicarbonate | intracellular | 6.4.1.2 | Dfer_3482 or Dfer_4148 or Dfer_4149 or Dfer_5619 | -